One subsystem of Lactobacillus selangorensis strain DSM 13344 (Tjmoutinho/Lactobacillus), a genome-scale metabolic model of Lactobacillus selangorensis: 33 reactions and 25 genes.
The model file names no subsystems; reactions are grouped by the subsystem or pathway that their identifiers have in BiGG, VMH, KEGG or MetaCyc, so a group may be only a fragment of its pathway.

1. ATP phosphohydrolase (protein-secreting), EC 3.6.1.15, 3.6.1.3, 3.6.1.5
   H2O + ATP -> ADP + Phosphate + H+  (cytosol)
   Genes: 81857_._4_._peg_._1577 or 81857_._4_._peg_._1794

2. guanosine-3',5'-bis(diphosphate) 3'-diphosphohydrolase, EC 3.1.7.2
   H2O + Guanosine 3',5'-bis(diphosphate) -> PPi + GDP  (cytosol)
   Genes: 81857_._4_._peg_._243

3. ATP:AMP phosphotransferase, EC 2.7.4.3
   ATP + AMP + H+ <-> 2 ADP  (cytosol)
   Genes: 81857_._4_._peg_._1506

4. 2'-Deoxyguanosine 5'-triphosphate:oxydized-thioredoxin 2'-oxidoreductase, EC 1.17.4.2
   GTP + trdrd -> H2O + dGTP + trdox  (cytosol)
   Genes: 81857_._4_._peg_._880

5. ATP:deoxyguanosine 5'-phosphotransferase, EC 2.7.1.113
   ATP + Deoxyguanosine <-> ADP + H+ + dGMP  (cytosol)
   Genes: (81857_._4_._peg_._720 and 81857_._4_._peg_._720) or 81857_._4_._peg_._720

6. ATP:(d)GMP phosphotransferase, EC 2.7.4.12, 2.7.4.8
   ATP + H+ + dGMP <-> ADP + dGDP  (cytosol)
   Genes: 81857_._4_._peg_._128 or 81857_._4_._peg_._128

7. Adenosine ribohydrolase, EC 3.2.2.1, 3.2.2.7, 3.2.2.8
   H2O + Adenosine <-> D-Ribose + Adenine  (cytosol)
   Genes: 81857_._4_._peg_._2112

8. Xanthosine ribohydrolase, EC 3.2.2.1, 3.2.2.8
   H2O + Xanthosine <-> D-Ribose + XAN  (cytosol)
   Genes: 81857_._4_._peg_._2112

9. Inosine ribohydrolase, EC 3.2.2.1, 3.2.2.2, 3.2.2.8
   H2O + Inosine <-> D-Ribose + HYXN  (cytosol)
   Genes: 81857_._4_._peg_._2112

10. Guanosine ribohydrolase, EC 3.2.2.1, 3.2.2.8
   H2O + Guanosine <-> D-Ribose + Guanine  (cytosol)
   Genes: 81857_._4_._peg_._2112

11. GMP:diphosphate 5-phospho-alpha-D-ribosyltransferase, EC 2.4.2.22, 2.4.2.7, 2.4.2.8
   PRPP + Guanine -> PPi + H+ + GMP  (cytosol)
   Genes: 81857_._4_._peg_._1867

12. inosine-5'-phosphate:NADP+ oxidoreductase (aminating), EC 1.6.6.8, 1.7.1.7
   NADPH + 2 H+ + GMP -> NADP + NH3 + IMP  (cytosol)
   Genes: 81857_._4_._peg_._1252

13. IMP:L-aspartate ligase (GDP-forming), EC 6.3.4.4
   GTP + L-Aspartate + IMP -> Phosphate + GDP + 2 H+ + Adenylosuccinate  (cytosol)
   Genes: 81857_._4_._peg_._1029

14. N6-(1,2-dicarboxyethyl)AMP AMP-lyase (fumarate-forming), EC 4.3.2.2
   Adenylosuccinate <-> AMP + Fumarate  (cytosol)
   Genes: 81857_._4_._peg_._542 or 81857_._4_._peg_._542

15. 1-(5'-Phosphoribosyl)-5-amino-4-(N-succinocarboxamide)-imidazole AMP-lyase, EC 4.3.2.2
   SAICAR <-> H+ + Fumarate + AICAR  (cytosol)
   Genes: 81857_._4_._peg_._542 or 81857_._4_._peg_._542

16. IMP:NAD+ oxidoreductase, EC 1.1.1.205
   H2O + NAD + IMP <-> NADH + H+ + XMP  (cytosol)
   Genes: 81857_._4_._peg_._2013

17. ATP:GMP phosphotransferase, EC 2.7.4.8
   ATP + H+ + GMP <-> ADP + GDP  (cytosol)
   Genes: 81857_._4_._peg_._128 or 81857_._4_._peg_._128

18. Guanine aminohydrolase, EC 3.5.4.3
   H2O + H+ + Guanine <-> NH3 + XAN  (cytosol)
   Genes: 81857_._4_._peg_._99

19. XMP:pyrophosphate phosphoribosyltransferase, EC 2.4.2.22, 2.4.2.8
   PRPP + XAN -> PPi + H+ + XMP  (cytosol)
   Genes: 81857_._4_._peg_._1867 or 81857_._4_._peg_._539

20. IMP:diphosphate phospho-D-ribosyltransferase, EC 2.4.2.8
   PRPP + HYXN -> PPi + H+ + IMP  (cytosol)
   Genes: 81857_._4_._peg_._1867

21. AMP:diphosphate phospho-D-ribosyltransferase, EC 2.4.2.7, 2.4.2.8
   PRPP + Adenine -> PPi + AMP + H+  (cytosol)
   Genes: 81857_._4_._peg_._216

22. ADPribose ribophosphohydrolase, EC 3.6.1.-, 3.6.1.13, 3.6.1.21
   H2O + ADPribose -> AMP + 2 H+ + ribose-5-phosphate  (cytosol)
   Genes: 81857_._4_._peg_._1742

23. ATP:deoxyadenosine 5'-phosphotransferase, EC 2.7.1.76
   ATP + Deoxyadenosine <-> ADP + H+ + dAMP  (cytosol)
   Genes: 81857_._4_._peg_._720 and 81857_._4_._peg_._720

24. ATP:dAMP phosphotransferase, EC 2.7.4.11, 2.7.4.3
   ATP + H+ + dAMP <-> ADP + dADP  (cytosol)
   Genes: 81857_._4_._peg_._1506

25. 2'-Deoxyadenosine 5'-diphosphate:oxidized-thioredoxin 2'-oxidoreductase, EC 1.17.4.1
   ADP + trdrd -> H2O + dADP + trdox  (cytosol)
   Genes: 81857_._4_._peg_._294 and 81857_._4_._peg_._295 and 81857_._4_._peg_._612

26. ATP:GTP 3'-diphosphotransferase, EC 2.7.6.5
   ATP + GTP <-> AMP + 2 H+ + Guanosine 5'-triphosphate,3'-diphosphate  (cytosol)
   Genes: 81857_._4_._peg_._243 or (81857_._4_._peg_._1242 or 81857_._4_._peg_._897)

27. 2',3'-Cyclic AMP 3'-nucleotidohydrolase, EC 3.1.4.16
   H2O + 2',3'-Cyclic AMP -> H+ + 3'-AMP  (cytosol)
   Genes: 81857_._4_._peg_._752

28. 2',3'-Cyclic GMP 3'-nucleotidohydrolase, EC 3.1.4.16
   H2O + 2',3'-Cyclic GMP -> H+ + Gp  (cytosol)
   Genes: 81857_._4_._peg_._752

29. ATP:adenosine 5'-phosphotransferase, EC 2.7.1.20, 2.7.1.74
   ATP + Adenosine <-> ADP + AMP + H+  (cytosol)
   Genes: 81857_._4_._peg_._36

30. 2'-Deoxyguanosine 5'-diphosphate:oxidized-thioredoxin 2'-oxidoreductase, EC 1.17.4.1
   GDP + trdrd -> H2O + dGDP + trdox  (cytosol)
   Genes: 81857_._4_._peg_._294 and 81857_._4_._peg_._295 and 81857_._4_._peg_._612

31. 5-Hydroxyisourate amidohydrolase, EC 3.5.2.17
   H2O + 5-Hydroxyisourate -> H+ + 5-Hydroxy-2-oxo-4-ureido-2,5-dihydro-1H-imidazole-5-carboxylate  (cytosol)
   Genes: 81857_._4_._peg_._877

32. rxn04457
   5-Hydroxy-2-oxo-4-ureido-2,5-dihydro-1H-imidazole-5-carboxylate -> CO2 + (R)-Allantoin  (cytosol)

33. 2'-Deoxyadenosine 5'-triphosphate:oxydized-thioredoxin 2'-oxidoreductase, EC 1.17.4.2
   ATP + trdrd -> H2O + dATP + trdox  (cytosol)
   Genes: 81857_._4_._peg_._880

Genes: 81857_._4_._peg_._1867, 81857_._4_._peg_._1577, 81857_._4_._peg_._1794, 81857_._4_._peg_._542, 81857_._4_._peg_._243, 81857_._4_._peg_._1252, 81857_._4_._peg_._1506, 81857_._4_._peg_._880, 81857_._4_._peg_._720, 81857_._4_._peg_._2112, 81857_._4_._peg_._216, 81857_._4_._peg_._1029, 81857_._4_._peg_._128, 81857_._4_._peg_._539, 81857_._4_._peg_._1742, 81857_._4_._peg_._294, 81857_._4_._peg_._295, 81857_._4_._peg_._612, 81857_._4_._peg_._1242, 81857_._4_._peg_._897, 81857_._4_._peg_._752, 81857_._4_._peg_._2013, 81857_._4_._peg_._36, 81857_._4_._peg_._877, 81857_._4_._peg_._99

Subsystem: Purine metabolism